Cardiolipin Biosynthesis CL(18:1(9Z)/14:0/18:4(6Z,9Z,12Z,15Z)/16:1(9Z)) (SMP0651810)

Organism: Rattus norvegicus
Category: Metabolite Pathway / Metabolic
Propagated by homology from SMP0213929

Description:
Cardiolipin (CL) is an important component of the inner mitochondrial membrane where it constitutes about 20% of the total lipid composition. It is essential for the optimal function of numerous enzymes that are involved in mitochondrial energy metabolism (Wikipedia). Cardiolipin biosynthesis occurs mainly in the mitochondria, but there also exists an alternative synthesis route for CDP-diacylglycerol that takes place in the endoplasmic reticulum. This second route may supplement this pathway. All membrane-localized enzymes are coloured dark green in the image. First, dihydroxyacetone phosphate (or glycerone phosphate) from glycolysis is used by the cytosolic enzyme glycerol-3-phosphate dehydrogenase [NAD(+)] to synthesize sn-glycerol 3-phosphate. Second, the mitochondrial outer membrane enzyme glycerol-3-phosphate acyltransferase esterifies an acyl-group to the sn-1 position of sn-glycerol 3-phosphate to form 1-acyl-sn-glycerol 3-phosphate (lysophosphatidic acid or LPA). Third, the enzyme 1-acyl-sn-glycerol-3-phosphate acyltransferase converts LPA into phosphatidic acid (PA or 1,2-diacyl-sn-glycerol 3-phosphate) by esterifying an acyl-group to the sn-2 position of the glycerol backbone. PA is then transferred to the inner mitochondrial membrane to continue cardiolipin synthesis. Fourth, magnesium-dependent phosphatidate cytidylyltransferase catalyzes the conversion of PA into CDP-diacylglycerol. Fifth, CDP-diacylglycerol--glycerol-3-phosphate 3-phosphatidyltransferase synthesizes phosphatidylglycerophosphate (PGP). Sixth, phosphatidylglycerophosphatase and protein-tyrosine phosphatase dephosphorylates PGP to form phosphatidylglycerol (PG). Last, cardiolipin synthase catalyzes the synthesis of cardiolipin by transferring a phosphatidyl group from a second CDP-diacylglycerol to PG. It requires a divalent metal cation cofactor.

References:
PMID 15057822, PMID 22673903, PMID 15489334, PMID 15632090